blankName (saracardoso/Metabolic_Models): Fatty acid oxidation (part 1 of 3)
Organism: Homo sapiens
455 reactions and 65 genes.

reaction | equation | compartment | EC | gene rule | PMID
Transport into the Mitochondria (Carnitine) | ocosatetraenoylcarnitine [cytosol] -> ocosatetraenoylcarnitine [mitochondria] | several | - | SLC25A20 | - Closed in the default model.
Aldehyde Dehydrogenase (Pristanal, NAD) | H2O + NAD+ + 2(S)-pristanal -> 2 H+ + NADH + pristanic acid | cytosol | - | ALDH3A2 | 11591435, 8528251
Fatty-Acid- Coenzyme A Ligase | ATP + CoA + pristanic acid -> AMP + PPi + Pristanoyl Coenzyme A | cytosol | 6.2.1.3 | SLC27A2 | 11591435
Transport into the Mitochondria (Carnitine) | eicosanoylcarnitine [cytosol] -> eicosanoylcarnitine [mitochondria] | several | - | SLC25A20 | - Closed in the default model.
C160 Transport into the Mitochondria | L-palmitoylcarnitine [cytosol] -> L-palmitoylcarnitine [mitochondria] | several | - | SLC25A20 | 14598172 Closed in the default model.
C161 Transport into the Mitochondria | palmitoleoyl-carnitine [cytosol] -> palmitoleoyl-carnitine [mitochondria] | several | 2.3.1.21 | SLC25A20 | - Closed in the default model.
C180 Transport into the Mitochondria | stearoylcarnitine [cytosol] -> stearoylcarnitine [mitochondria] | several | - | SLC25A20 | 14598172 Closed in the default model.
Arachidonic Acid Transport into the Mitochondria | arachidonyl-carnitine [cytosol] -> arachidonyl-carnitine [mitochondria] | several | - | SLC25A20 | 14598172 Closed in the default model.
C226 Transport into the Mitochondria | docosahexaenoylcarnitine [cytosol] -> docosahexaenoylcarnitine [mitochondria] | several | - | - | 14598172 Closed in the default model.
Transport into the Mitochondria (Carnitine) | (7Z,10Z,13Z,16Z,19Z)-docosapentaenoylcarnitine [cytosol] -> (7Z,10Z,13Z,16Z,19Z)-docosapentaenoylcarnitine [mitochondria] | several | - | SLC25A20 | - Closed in the default model.
Transport into the Mitochondria (Carnitine) | (4Z,7Z,10Z,13Z,16Z)-docosapentaenoylcarnitine [cytosol] -> (4Z,7Z,10Z,13Z,16Z)-docosapentaenoylcarnitine [mitochondria] | several | 3.5.4.12 | SLC25A20 | - Closed in the default model.
Transport into the Mitochondria (Carnitine) | eicosatrienoylcarnitine [cytosol] -> eicosatrienoylcarnitine [mitochondria] | several | - | SLC25A20 | - Closed in the default model.
Transport of 2, 6 Dimethylheptanoyl Carnitine, Mitochondrial | 2,6-dimethylheptanoyl-carnitine [cytosol] <-> 2,6-dimethylheptanoyl-carnitine [mitochondria] | several | 2.5.1.1 | - | -
4, 8 Dimethylnonanoyl Carnitine Transport, Mitochondrial | 4,8-dimethylnonanoylcarnitine [cytosol] -> 4,8-dimethylnonanoylcarnitine [mitochondria] | several | 2.3.1.21 | - | 9299016, 9819701 Closed in the default model.
Transport of 8Z,11Z,14Z,17Z-Eicosatetraenoylcarnitine, Mitochondrial | (8Z,11Z,14Z,17Z)-eicosatetraenoylcarnitine [cytosol] -> (8Z,11Z,14Z,17Z)-eicosatetraenoylcarnitine [mitochondria] | several | - | SLC25A20 | - Closed in the default model.
Fatty-Acid- Coenzyme A Ligase | ATP + CoA + elaidate <-> (2E)-octadecenoyl-CoA + AMP + PPi | cytosol | 6.2.1.3 | ACSL1 | 15292367
Carnitine O-Palmitoyltransferase | (2E)-octadecenoyl-CoA + L-carnitine -> (9E)-octadecenoylcarnitine + CoA | cytosol | 2.3.1.21 | CPT1A or CPT1C or CPT1B | - Closed in the default model.
Transport of (9E)-Octadecenoylcarnitine, Mitochondrial | (9E)-octadecenoylcarnitine [cytosol] -> (9E)-octadecenoylcarnitine [mitochondria] | several | 2.3.1.21 | SLC25A20 | - Closed in the default model.
Carnitine Transferase | (9E)-octadecenoylcarnitine + CoA -> (2E)-octadecenoyl-CoA + L-carnitine | mitochondria | 2.6.1.1 | CPT2 | - Closed in the default model.
Beta Oxidation Fatty Acid | (2E)-octadecenoyl-CoA + 5 CoA + 4 FAD + 5 H2O + 5 NAD+ -> 5 acetyl-CoA + 4 FADH2 + 5 H+ + 5 NADH + octanoyl-CoA | mitochondria | 4.2.1.74 | ACADM or ACADS | -
Acetyl Coenzyme A C-Acyltransferase | CoA + 3-Oxo-Cis-8-Tetradecenoyl Coenzyme A <-> acetyl-CoA + Cis-6-Dodecenoyl Coenzyme A | mitochondria | 2.3.1.16 | HADHA or HADHB or ACAA2 | 10407780, 7775433
Acyl Coenzyme A Oxidase | O2 + Cis-6-Dodecenoyl Coenzyme A -> H2O2 + trans,cis-lauro-2,6-dienoyl-CoA | mitochondria | 1.3.3.6 | ACOX1 | 11356164, 7775433
Beta Oxidation of Med/Long Chain Fatty Acid | 3 CoA + 3 FAD + 3 H2O + 3 NAD+ + octanoyl-CoA -> 4 acetyl-CoA + 3 FADH2 + 3 H+ + 3 NADH | mitochondria | 1.3.99.3 | ACADM or ACADS | 2565344, 3035565
Trans-Oct-2-Enoyl Coenzyme A Reductase | NADP+ + octanoyl-CoA <-> (2E)-octenoyl-CoA + H+ + NADPH | mitochondria | 1.3.1.38 | PECR or MECR | 12654921
Acyl-CoA Oxidase | octanoyl-CoA + ubiquinone -> (2E)-octenoyl-CoA + ubiquinol | mitochondria | 1.3.3.6 | ACOX3 or ACOX1 | 17603022, 1774065, 3597357, 6240978, 7876265 Closed in the default model.
Fatty Acid Beta Oxidation (C8->C6), Mitochondrial | CoA + FAD + H2O + NAD+ + octanoyl-CoA -> acetyl-CoA + FADH2 + H+ + hexanoyl-CoA + NADH | mitochondria | - | ACADM and ECHS1 and HADH and ACAA2 | 20195903, 20490924, 17143551
Trans-Hex-2-Enoyl Coenzyme A Reductase | (2E)-hexenoyl-CoA + H+ + NADPH <-> hexanoyl-CoA + NADP+ | mitochondria | 1.3.1.38 | PECR or MECR | 12654921
Acyl-CoA Oxidase | hexanoyl-CoA + ubiquinone -> (2E)-hexenoyl-CoA + ubiquinol | mitochondria | 1.3.3.6 | ACOX3 or ACOX1 | 17603022, 1774065, 3597357, 6240978, 7876265 Closed in the default model.
Fatty Acid Beta Oxidation (C6:1->C4:0), Mitochondrial | (2E)-hexenoyl-CoA + CoA + H2O + NAD+ -> acetyl-CoA + butyryl-CoA + H+ + NADH | mitochondria | - | ECHS1 and HADH and ACAA2 | 20195903, 20490924, 17143551
Fatty Acid Beta Oxidation (C4->C2), Mitochondrial | butyryl-CoA + CoA + FAD + H2O + NAD+ -> 2 acetyl-CoA + FADH2 + H+ + NADH | mitochondria | - | ACADS and ECHS1 and HADH and ACAA2 | 20195903, 20490924, 17143551 Closed in the default model.
Fatty Acid Beta Oxidation (C6->C4), Mitochondrial | CoA + FAD + H2O + hexanoyl-CoA + NAD+ -> acetyl-CoA + butyryl-CoA + FADH2 + H+ + NADH | mitochondria | - | ACADM and ECHS1 and HADH and ACAA2 | 20195903, 20490924, 17143551
Acyl-Coenzyme A Hydrolase, Mitochondrial | H2O + hexanoyl-CoA -> CoA + H+ + Hexanoate (N-C6:0) | mitochondria | - | - | - Closed in the default model.
C161 Transport into the Mitochondria | CoA + hexadecenoylcarnitine(9) <-> (2E)-hexadecenoyl-CoA + L-carnitine | mitochondria | 2.3.1.21 | CPT2 | -
Beta Oxidation Fatty Acid | (2E)-hexadecenoyl-CoA + 4 CoA + 3 FAD + 4 H2O + 4 NAD+ -> 4 acetyl-CoA + 3 FADH2 + 4 H+ + 4 NADH + octanoyl-CoA | mitochondria | 4.2.1.74 | ACADM or ACADS | -
Trans-Hexadec-2-Enoyl Coenzyme A Reductase | NADP+ + palmitoyl-CoA <-> (2E)-hexadecenoyl-CoA + H+ + NADPH | mitochondria | 1.3.1.38 | PECR or MECR | 12654921
Active Transport | L-carnitine [mitochondria] + propanoyl-CoA [cytosol] -> L-carnitine [cytosol] + propanoyl-CoA [mitochondria] | several | - | - | 12133002, 4475632, 5810070 Closed in the default model.
Carnitine O-Palmitoyltransferase | L-carnitine + (2E)-hexadecenoyl-CoA <-> CoA + hexadecenoylcarnitine(9) | cytosol | 2.3.1.21 | CPT1A or CPT1C or CPT1B | -
C161 Transport into the Mitochondria | hexadecenoylcarnitine(9) [cytosol] -> hexadecenoylcarnitine(9) [mitochondria] | several | 2.3.1.21 | SLC25A20 | - Closed in the default model.
Transport of Octadecenoyl Coenzyme A into Mitochondrial Matrix | L-carnitine + oleoyl-CoA -> CoA + octadecenoylcarnitine(5) | cytosol | 2.3.1.21 | CPT1A or CPT1C or CPT1B | 1988962 Closed in the default model.
C181 Transport into the Mitochondria | octadecenoylcarnitine(5) [cytosol] <-> octadecenoylcarnitine(5) [mitochondria] | several | 2.3.1.21 | SLC25A20 | 14598172
Transport of Octadecenoyl Coenzyme A into Mitochondrial Matrix | CoA + octadecenoylcarnitine(5) -> L-carnitine + oleoyl-CoA | mitochondria | 2.3.1.21 | CPT2 | 1528846, 1988962 Closed in the default model.
Transport of 11-Octadecenoyl Carnitine into the Mitochondrial Matrix | CoA + 11-Octadecenoyl Carnitine <-> L-carnitine + 11-Octadecenoyl Coenzyme A | mitochondria | - | CPT2 | -
Beta Oxidation Fatty Acid | 5 CoA + 4 FAD + 5 H2O + 5 NAD+ + 11-Octadecenoyl Coenzyme A -> 5 acetyl-CoA + 4 FADH2 + 5 H+ + 5 NADH + octanoyl-CoA | mitochondria | 4.2.1.74 | ACADM or ACADS | -
Fatty Acid Beta Oxidation (C18:1->C16:1), Mitochondrial | CoA + FAD + H2O + NAD+ + 11-Octadecenoyl Coenzyme A -> acetyl-CoA + FADH2 + H+ + NADH + palmitoleoyl-CoA | mitochondria | - | ACADVL and HADHA and HADHB | 20195903, 20490924, 17143551
Beta Oxidation Fatty Acid | 4 CoA + 3 FAD + 4 H2O + 4 NAD+ + palmitoleoyl-CoA -> 4 acetyl-CoA + 3 FADH2 + 4 H+ + 4 NADH + octanoyl-CoA | mitochondria | 4.2.1.74 | ACADM or ACADS | -
Fatty Acid Beta Oxidation (C16:1->C14:1), Mitochondrial | CoA + FAD + H2O + NAD+ + palmitoleoyl-CoA -> acetyl-CoA + FADH2 + H+ + NADH + 7-Tetradecenoyl Coenzyme A | mitochondria | - | ACADVL and HADHA and HADHB | 20195903, 20490924, 17143551
Fatty Acid Beta Oxidation (C14:1->C12:1), Mitochondrial | CoA + FAD + H2O + NAD+ + 7-Tetradecenoyl Coenzyme A -> acetyl-CoA + FADH2 + H+ + NADH + 5-Dodecenoyl Coenzyme A | mitochondria | - | ACADVL and HADHA and HADHB | 20195903, 20490924, 17143551
Fatty Acid Beta Oxidation (C12:1->C10:1), Mitochondrial | CoA + FAD + H2O + NAD+ + 5-Dodecenoyl Coenzyme A -> acetyl-CoA + FADH2 + H+ + NADH + trans-3-decenoyl-CoA | mitochondria | - | ACADM and ECHS1 and HADH and ACAA2 | 20195903, 20490924, 17143551
Fatty Acid Beta Oxidation (C14:1->C14:1Oh), Mitochondrial | FAD + H2O + 7-Tetradecenoyl Coenzyme A -> FADH2 + 3-Hydroxy Tetradecenoyl-7 Coenzyme A | mitochondria | - | ACADVL and HADHA | 21281499
Transport of 3-Hydroxytetradecenoyl Coenzyme A from Mitochondria into Cytosol | 3-Hydroxy Tetradecenoyl-7 Coenzyme A [mitochondria] <-> 3-Hydroxy Tetradecenoyl-7 Coenzyme A [cytosol] | several | - | DBI | 20511713, 11859412, 16908521, 8001684
Production of 3-Hydroxytetradecenoyl Carnitine | L-carnitine + 3-Hydroxy Tetradecenoyl-7 Coenzyme A <-> CoA + 3-Hydroxy Tetradecenoyl-7-Carnitine | cytosol | - | CPT1A or CPT1C or CPT1B | 21281499
Excretion of 3-Hydroxy Tetradecenoyl-7-Carnitine | 3-Hydroxy Tetradecenoyl-7-Carnitine [cytosol] -> 3-Hydroxy Tetradecenoyl-7-Carnitine [extracellular] | several | - | - | 21281499 Closed in the default model.
Production of 3-Hydroxyhexadecenoylcoa | FAD + H2O + palmitoleoyl-CoA -> FADH2 + 3-Hydroxyhexadecenoyl Coenzyme A | mitochondria | - | ACADVL and HADHA | 9510849, 10657369
Transport of 3-Hydroxyhexadecenoylcoa from Mitochondria into the Cytosol | 3-Hydroxyhexadecenoyl Coenzyme A [mitochondria] <-> 3-Hydroxyhexadecenoyl Coenzyme A [cytosol] | several | - | DBI | 20511713, 11859412, 16908521, 8001684
Production of 3-Hydroxyhexadecenoylcarnitine | L-carnitine + 3-Hydroxyhexadecenoyl Coenzyme A <-> CoA + 3-Hydroxyhexadecenoylcarnitine | cytosol | - | CPT1A or CPT1C or CPT1B | 15794660
Transport of 3-Hydroxyhexadecenoyl Carnitine into Extra Cellular Space | 3-Hydroxyhexadecenoylcarnitine [cytosol] -> 3-Hydroxyhexadecenoylcarnitine [extracellular] | several | - | - | 19720082 Closed in the default model.
Beta Oxidation Fatty Acid | 5 CoA + 4 FAD + 5 H2O + 5 NAD+ + oleoyl-CoA -> 5 acetyl-CoA + 4 FADH2 + 5 H+ + 5 NADH + octanoyl-CoA | mitochondria | 4.2.1.74 | ACADM or ACADS | -
Carnitine Octadecenoyl Transferase | CoA + octadecenoylcarnitine(5) -> L-carnitine + oleoyl-CoA | cytosol | - | - | 21749716 Closed in the default model.
Carnitine O-Palmitoyltransferase | L-carnitine + linolenoyl-CoA -> CoA + Alpha-Linolenyl Carnitine | cytosol | 2.3.1.21 | CPT1A or CPT1C or CPT1B | - Closed in the default model.
Transport into the Mitochondria (Carnitine) | Alpha-Linolenyl Carnitine [cytosol] -> Alpha-Linolenyl Carnitine [mitochondria] | several | - | SLC25A20 | - Closed in the default model.
Carnitine Transferase | CoA + Alpha-Linolenyl Carnitine -> L-carnitine + linolenoyl-CoA | mitochondria | - | CPT2 | - Closed in the default model.
Beta Oxidation of Fatty Acid | 5 CoA + 2 FAD + 5 H2O + linolenoyl-CoA + 5 NAD+ -> 5 acetyl-CoA + 2 FADH2 + 5 H+ + 5 NADH + octanoyl-CoA | mitochondria | 4.2.1.74 | ACADM or ACADS | -
Fatty Acid Beta Oxidation (C18:3->C16:3), Mitochondrial | CoA + FAD + H2O + linolenoyl-CoA + NAD+ -> acetyl-CoA + FADH2 + H+ + NADH + 7,10,13-Hexadecatrienoyl Coenzyme A | mitochondria | - | ACADVL and HADHA and HADHB | 20195903, 20490924, 17143551
Fatty Acid Beta Oxidation (C16:3->C14:3), Mitochondrial | CoA + FAD + H2O + NAD+ + 7,10,13-Hexadecatrienoyl Coenzyme A -> acetyl-CoA + FADH2 + H+ + NADH + 5,8,11-Tetradecatrienoyl Coenzyme A | mitochondria | - | ACADVL and HADHA and HADHB | 20195903, 20490924, 17143551
Fatty Acid Beta Oxidation (C14:3->C12:3), Mitochondrial | CoA + FAD + H2O + NAD+ + 5,8,11-Tetradecatrienoyl Coenzyme A -> acetyl-CoA + FADH2 + H+ + NADH + 3,6,9-Dodecatrienoyl Coenzyme A | mitochondria | - | ACADVL and HADHA and HADHB | 20195903, 20490924, 17143551
Isomerization (C12:3), Mitochondrial | 3,6,9-Dodecatrienoyl Coenzyme A -> 2,6,9-Dodecatrienoyl Coenzyme A | mitochondria | - | ECI1 | 15351645
Fatty Acid Beta Oxidation (C12:3->C10:2), Mitochondrial | CoA + H2O + NAD+ + 2,6,9-Dodecatrienoyl Coenzyme A -> acetyl-CoA + H+ + NADH + 4,7-Decadienoyl Coenzyme A | mitochondria | - | ECHS1 and HADH and ACAA2 | 20195903, 20490924, 17143551
Fatty Acid Beta Oxidation (C10:2->C10:3), Mitochondrial | FAD + 4,7-Decadienoyl Coenzyme A -> FADH2 + 2,4,7-Decatrienoyl Coenzyme A | mitochondria | - | ACADM | 15337167
Fatty Acid Beta Oxidation (C10:3->C10:2), Mitochondrial | H+ + NADPH + 2,4,7-Decatrienoyl Coenzyme A -> NADP+ + 3,7-Decadienoyl Coenzyme A | mitochondria | - | DECR1 | 7818482
Isomerization (C10:2), Mitochondrial | 3,7-Decadienoyl Coenzyme A -> 2,7-Decadienoyl Coenzyme A | mitochondria | - | ECI1 | 15351645
Fatty Acid Beta Oxidation (C10:2->C8:1), Mitochondrial | CoA + H2O + NAD+ + 2,7-Decadienoyl Coenzyme A -> acetyl-CoA + H+ + NADH + 5-Octenoyl Coenzyme A | mitochondria | - | ECHS1 and HADH and ACAA2 | 20195903, 20490924, 17143551
Fatty Acid Beta Oxidation (C8:1->C6:1), Mitochondrial | CoA + FAD + H2O + NAD+ + 5-Octenoyl Coenzyme A -> acetyl-CoA + FADH2 + H+ + NADH + 3-Hexenoyl Coenzyme A | mitochondria | - | ACADM and ECHS1 and HADH and ACAA2 | 20195903, 20490924, 17143551
Isomerization (C6:1), Mitochondrial | 3-Hexenoyl Coenzyme A -> (2E)-hexenoyl-CoA | mitochondria | - | ECI1 | 15351645
Hydrolysis of 7, 10, 13-Hexadecatrienoylcoa to 7, 10, 13-Hexadecatrienoic Acid | H2O + 7,10,13-Hexadecatrienoyl Coenzyme A -> CoA + H+ + (Z,Z,Z)-7,10,13-Hexadecatrienoic Acid | mitochondria | 3.1.2.2 | ACOT7 or ACOT8 or ACOT13 or ACOT2 | 11755680
Production of Decanoylcarnitine | decanoyl-CoA + L-carnitine <-> CoA + Decanoyl Carnitine | cytosol | - | CPT1A or CPT1C or CPT1B | 18767270, 18075239
Transport of Decanoyl Carnitine into Extra Cellular Space | Decanoyl Carnitine [cytosol] -> Decanoyl Carnitine [extracellular] | several | - | - | 19720082 Closed in the default model.
Production of Sebacoylcarnitine | L-carnitine + Sebacoyl Coenzyme A -> CoA + Sebacoyl Carnitine | cytosol | - | CPT1A or CPT1C or CPT1B | 20173117 Closed in the default model.
Transport of Sebacoyl Carnitine into Cytosol | Sebacoyl Carnitine [peroxisome] <-> Sebacoyl Carnitine [cytosol] | several | - | SLC25A20 | 18264800
Transport of Sebacoyl Carnitine into Extra Cellular Space | Sebacoyl Carnitine [cytosol] -> Sebacoyl Carnitine [extracellular] | several | - | - | 6959231, 3119938 Closed in the default model.
Production of 3-Ohdecanoylcarnitinec | L-carnitine + (S)-hydroxydecanoyl-CoA <-> CoA + 3-Hydroxydecanoylcarnitine | cytosol | - | CPT1A or CPT1C or CPT1B | 10657396, 15794660
Transport of 3-Hydroxydecanoyl Carnitine into Extra Cellular Space | 3-Hydroxydecanoylcarnitine [cytosol] -> 3-Hydroxydecanoylcarnitine [extracellular] | several | - | - | 19720082 Closed in the default model.
Production of Dodecanoylcarnitine | lauroyl-CoA + L-carnitine -> CoA + Lauroyl Carnitine | cytosol | - | CPT1A or CPT1C or CPT1B | 12828998, 9498103, 3955080 Closed in the default model.
Transport of Lauroyl Carnitine into Extra Cellular Space | Lauroyl Carnitine [cytosol] -> Lauroyl Carnitine [extracellular] | several | - | - | 21463612, 12828998, 9498103, 20026021 Closed in the default model.
Production of 3-Ohdodecanoylcarnitinec | L-carnitine + (S)-3-hydroxydodecanoyl-CoA <-> CoA + 3-Hydroxydodecanoylcarnitine | cytosol | - | CPT1A or CPT1C or CPT1B | 10657396, 15794660
Transport of 3-Hydroxydodecanoyl Carnitine into Extra Cellular Space | 3-Hydroxydodecanoylcarnitine [cytosol] -> 3-Hydroxydodecanoylcarnitine [extracellular] | several | - | - | 15535801 Closed in the default model.
Production of Myristoylcarnitine | L-carnitine + myristoyl-CoA <-> CoA + tetradecanoylcarnitine | cytosol | - | CPT1A or CPT1C or CPT1B | 19137688, 15653102, 12403251
Production of Tetradecadienoylcarnitine | L-carnitine + Tetradecadienoyl Coenzyme A -> CoA + Tetradecadienoyl Carnitine | cytosol | - | CPT1A or CPT1C or CPT1B | 11433098 Closed in the default model.
Transport of Tetradecadienoyl Carnitine into Extra Cellular Space | Tetradecadienoyl Carnitine [cytosol] -> Tetradecadienoyl Carnitine [extracellular] | several | - | - | 19720082 Closed in the default model.
Production of 3-Hydroxytetradeca Dienoyl Carnitine | L-carnitine + 3-Hydroxy Trans5,8Tetradecadienoyl Coenzyme A <-> CoA + 3-Hydroxy Trans5,8Tetradecadienoyl Carnitine | cytosol | - | CPT1A or CPT1C or CPT1B | 21281499
Excretion of 3-Hydroxy Trans5,8Tetradecadienoyl Carnitine | 3-Hydroxy Trans5,8Tetradecadienoyl Carnitine [cytosol] -> 3-Hydroxy Trans5,8Tetradecadienoyl Carnitine [extracellular] | several | - | - | 21281499 Closed in the default model.
Production of 3-Hydroxytetradecanoylcarnitine | L-carnitine + (S)-3-hydroxytetradecanoyl-CoA <-> CoA + 3-Hydroxy-Tetradecanoyl Carnitine | cytosol | - | CPT1A or CPT1C or CPT1B | 15896654
Transport of 3-Hydroxy-Tetradecanoyl Carnitine into Extra Cellular Space | 3-Hydroxy-Tetradecanoyl Carnitine [cytosol] -> 3-Hydroxy-Tetradecanoyl Carnitine [extracellular] | several | - | - | 20583174 Closed in the default model.
Production of 3-Hydroxy Hexadecadienoyl Carnitine | L-carnitine + 3-Hydroxy Trans7,10-Hexadecadienoyl Coenzyme A <-> CoA + 3-Hydroxy Trans7,10-Hexadecadienoyl Carnitine | cytosol | - | CPT1A or CPT1C or CPT1B | 21281499
Excretion of 3-Hydroxy Trans7,10-Hexadecadienoyl Carnitine | 3-Hydroxy Trans7,10-Hexadecadienoyl Carnitine [cytosol] -> 3-Hydroxy Trans7,10-Hexadecadienoyl Carnitine [extracellular] | several | - | - | 21281499 Closed in the default model.
Production of Hexadecanedioylcarnitine | L-carnitine + Hexadecanedioyl Coenzyme A <-> CoA + Hexadecanedioic Acid Mono-L-Carnitine Ester | cytosol | - | CPT1A or CPT1C or CPT1B | 20173117
Transport of Hexadecanedioic Acid Mono-L-Carnitine Ester into Extra Cellular Space | Hexadecanedioic Acid Mono-L-Carnitine Ester [cytosol] -> Hexadecanedioic Acid Mono-L-Carnitine Ester [extracellular] | several | - | - | 2064600 Closed in the default model.
Production of 3-Hydroxyhexadecanoylcarnitinec | L-carnitine + 3-Hydroxyhexadecanoyl Coenzyme A <-> CoA + 3-Hydroxyhexadecanoylcarnitine | cytosol | - | CPT1A or CPT1C or CPT1B | 15794660
Transport of 3-Hydroxyhexadecanoyl Carnitine into Extra Cellular Space | 3-Hydroxyhexadecanoylcarnitine [cytosol] -> 3-Hydroxyhexadecanoylcarnitine [extracellular] | several | - | - | 19720082 Closed in the default model.
Production of 3-Hydroxyoctadecadienoylcarnitine | L-carnitine + 3-Hydroxyoctadecadienoyl Coenzyme A <-> CoA + 3-Hydroxyoctadecadienoylcarnitine | cytosol | - | CPT1A or CPT1C or CPT1B | 15794660
Transport of 3-Hydroxyoctadecadienoyl Carnitine into Extra Cellular Space | 3-Hydroxyoctadecadienoylcarnitine [cytosol] -> 3-Hydroxyoctadecadienoylcarnitine [extracellular] | several | - | - | - Closed in the default model.
Production of 3-Hydroxyoctadecanoylcarnitine | L-carnitine + (S)-3-Hydroxyoctadecanoyl Coenzyme A <-> CoA + 3-Hydroxyoctadecanoyl Carnitine | cytosol | - | CPT1A or CPT1C or CPT1B | 7977144
Transport of 3-Hydroxyoctadecanoyl Carnitine into Extra Cellular Space | 3-Hydroxyoctadecanoyl Carnitine [cytosol] -> 3-Hydroxyoctadecanoyl Carnitine [extracellular] | several | - | - | 19720082 Closed in the default model.
Production of 3-Hydroxybytyryl Carnitinec | L-carnitine + (R)-3-hydroxybutanoyl-CoA <-> CoA + 3-Hydroxy Butyryl Carnitine | cytosol | - | CPT1A or CPT1C or CPT1B | 17442642
Transport of 3-Hydroxy Butyryl Carnitine into Extra Cellular Space | 3-Hydroxy Butyryl Carnitine [cytosol] -> 3-Hydroxy Butyryl Carnitine [extracellular] | several | - | - | 20157782, 17347912, 11489939 Closed in the default model.
Production of Isovalerylcarnitine | L-carnitine + isovaleryl-CoA <-> CoA + Isovaleryl Carnitine | cytosol | - | CPT1A or CPT1C or CPT1B | 20807522, 20591710
Transport of Isovaleryl Carnitine into the Extra Cellular Space | Isovaleryl Carnitine [cytosol] -> Isovaleryl Carnitine [extracellular] | several | - | - | 19720082 Closed in the default model.
Production of Tiglylcarnitine | L-carnitine + tiglyl-CoA <-> CoA + Tiglyl Carnitine | cytosol | - | CPT1A or CPT1C or CPT1B | 8930414, 14518824
Transport of Tiglyl Carnitine into the Extra Cellular Fluid | Tiglyl Carnitine [cytosol] -> Tiglyl Carnitine [extracellular] | several | - | - | 20157782 Closed in the default model.
Production of Hexanoylcarnitine | hexanoyl-CoA + L-carnitine <-> CoA + Hexanoyl Carnitine | cytosol | - | CPT1A or CPT1C or CPT1B | 8214594, 8496747, 8491807
Transport of Hexanoyl Carnitine into the Extra Cellular Fluid | Hexanoyl Carnitine [cytosol] -> Hexanoyl Carnitine [extracellular] | several | - | - | 19720082
Production of Adipoylcarnitine | L-carnitine + Adipoyl Coenzyme A -> CoA + Adipoyl Carnitine | cytosol | - | CPT1A or CPT1C or CPT1B | - Closed in the default model.
Transport of Adipoyl Carnitine into Cytosol | Adipoyl Carnitine [peroxisome] <-> Adipoyl Carnitine [cytosol] | several | - | SLC25A20 | 18264800
Transport of Adipoyl Carnitine into the Extra Cellular Fluid | Adipoyl Carnitine [cytosol] -> Adipoyl Carnitine [extracellular] | several | - | - | 19720082 Closed in the default model.
Production of Suberylcarnitine | L-carnitine + Suberyl Coenzyme A -> CoA + Suberyl Carnitine | cytosol | - | CPT1A or CPT1C or CPT1B | - Closed in the default model.
Transport of Suberyl Carnitine into the Extra Cellular Space | Suberyl Carnitine [cytosol] -> Suberyl Carnitine [extracellular] | several | - | - | 6959231 Closed in the default model.
Transport of Suberyl Carnitine into Cytosol | Suberyl Carnitine [peroxisome] <-> Suberyl Carnitine [cytosol] | several | - | SLC25A20 | 18264800
Formation of Dodecanedioyl Carnitine | L-carnitine + Dodecanedioyl Coenzyme A -> CoA + Dodecanedioyl Carnitine | cytosol | - | CPT1A or CPT1C or CPT1B | 16146704 Closed in the default model.
Excretion of Dodecanedioyl Carnitine | Dodecanedioyl Carnitine [cytosol] -> Dodecanedioyl Carnitine [extracellular] | several | - | - | 16146704 Closed in the default model.
Transport of Dodecanedioyl Carnitine into Cytosol | Dodecanedioyl Carnitine [peroxisome] <-> Dodecanedioyl Carnitine [cytosol] | several | - | SLC25A20 | 18264800
Malonylcoa->Malonylcarnitine | L-carnitine + malonyl-CoA -> CoA + Malonyl Carnitine | cytosol | - | CPT1A or CPT1C or CPT1B | 12651823, 18192268 Closed in the default model.
Transport of Malonyl Carnitine into Extra Cellular Space | Malonyl Carnitine [cytosol] -> Malonyl Carnitine [extracellular] | several | - | - | 19720082 Closed in the default model.
Succ->C4Dcc | L-carnitine + succinyl-CoA -> CoA + Succinyl Carnitine | cytosol | - | CPT1A or CPT1C or CPT1B | 15060085 Closed in the default model.
Transport of Succinyl Carnitine into the Extra Cellular Space | Succinyl Carnitine [cytosol] -> Succinyl Carnitine [extracellular] | several | - | - | 9266369 Closed in the default model.
Production of Glutaryl Carnitine | H+ + L-carnitine + glutaryl-CoA <-> CoA + Glutaryl Carnitine | cytosol | - | CPT1A or CPT1C or CPT1B | 16602100
Transport of Glutaryl Carnitine into the Extra Cellular Fluid | Glutaryl Carnitine [cytosol] -> Glutaryl Carnitine [extracellular] | several | - | - | 19720082 Closed in the default model.
(3-Hydroxyisovalerylcoa->3-Hydroxyisovalerylcarnitine) | L-carnitine + 3-Hydroxyisovaleryl Coenzyme A <-> CoA + 3-Hydroxy-Isovaleryl Carnitine | cytosol | - | CPT1A or CPT1C or CPT1B | 8582058
Transport of 3-Hydroxy-Isovaleryl Carnitine into Extra Cellular Space | 3-Hydroxy-Isovaleryl Carnitine [cytosol] -> 3-Hydroxy-Isovaleryl Carnitine [extracellular] | several | - | - | 19720082 Closed in the default model.
Transport of 11-Octadecenoyl Carnitine into the Mitochondrial Matrix | L-carnitine + 11-Octadecenoyl Coenzyme A <-> CoA + 11-Octadecenoyl Carnitine | cytosol | - | CPT1A or CPT1C or CPT1B | -
Transport of 11-Octadecenoyl Carnitine into the Mitochondrial Matrix | 11-Octadecenoyl Carnitine [cytosol] <-> 11-Octadecenoyl Carnitine [mitochondria] | several | - | SLC25A20 | -
Fatty-Acid- Coenzyme A Ligase | ATP + CoA + Phytanate <-> AMP + phytanoyl-CoA + PPi | cytosol | 6.2.1.3 | SLC27A2 | -
Fatty-Acid- Coenzyme A Ligase (Butanoate), Mitochondrial | ATP + CoA + butyrate -> AMP + butyryl-CoA + PPi | mitochondria | 6.2.1.2 | ACSM1 | 11470804, 3297476
Beta Oxidation of Long Chain Fatty Acid (Odd Chain) | 7 CoA + 7 FAD + 7 H2O + heptadecanoyl-CoA + 7 NAD+ -> 7 acetyl-CoA + 7 FADH2 + 7 H+ + 7 NADH + propanoyl-CoA | mitochondria | 1.3.99.3 | ACADM | 2565344
Beta Oxidation of Fatty Acid | 5 CoA + 3 FAD + 5 H2O + linoleoyl-CoA + 5 NAD+ -> 5 acetyl-CoA + 3 FADH2 + 5 H+ + 5 NADH + octanoyl-CoA | mitochondria | 4.2.1.74 | ACADM or ACADS | -
Beta Oxidation of Fatty Acid | (6Z,9Z)-octadecadienoyl-CoA + 5 CoA + 3 FAD + 5 H2O + 5 NAD+ -> 5 acetyl-CoA + 3 FADH2 + 5 H+ + 5 NADH + octanoyl-CoA | mitochondria | 4.2.1.74 | ACADM or ACADS | -
Beta Oxidation of Long Chain Fatty Acid | CoA + eicosanoyl-CoA + FAD + H2O + NAD+ -> acetyl-CoA + FADH2 + H+ + NADH + stearoyl-CoA | mitochondria | 4.2.1.74 | ACADM or ACADS | -
Beta Oxidation of Long Chain Fatty Acid | CoA + FAD + H2O + NAD+ + stearoyl-CoA -> acetyl-CoA + FADH2 + H+ + NADH + palmitoyl-CoA | mitochondria | 1.3.99.3 | ACADM or ACADS | 2565344, 3035565
Beta Oxidation of Long Chain Fatty Acid | 7 CoA + 7 FAD + 7 H2O + 7 NAD+ + palmitoyl-CoA -> 8 acetyl-CoA + 7 FADH2 + 7 H+ + 7 NADH | mitochondria | 1.3.99.3 | ACADM or ACADS | 2565344, 3035565
Beta Oxidation of Long Chain Fatty Acid | 4 CoA + 4 FAD + 4 H2O + 4 NAD+ + palmitoyl-CoA -> 4 acetyl-CoA + 4 FADH2 + 4 H+ + 4 NADH + octanoyl-CoA | mitochondria | 4.2.1.74 | ACADM or ACADS | -
Palmitoyl Coenzyme A:Oxygen 2-Oxidoreductase | palmitoyl-CoA + ubiquinone -> (2E)-hexadecenoyl-CoA + ubiquinol | mitochondria | 1.3.99.3 | ACADVL or ACOX3 or ACADL or ACADM or ACOX1 | 17603022, 1774065, 3597357, 6240978, 7876265 Closed in the default model.
Fatty Acid Beta Oxidation (C16->C14), Mitochondrial | CoA + FAD + H2O + NAD+ + palmitoyl-CoA -> acetyl-CoA + FADH2 + H+ + myristoyl-CoA + NADH | mitochondria | - | ACADVL and HADHA and HADHB | 20195903, 20490924, 17143551
Beta Oxidation of Long Chain Fatty Acid | 6 CoA + 6 FAD + 6 H2O + myristoyl-CoA + 6 NAD+ -> 7 acetyl-CoA + 6 FADH2 + 6 H+ + 6 NADH | mitochondria | 1.3.99.3 | ACADM or ACADS | 2565344
Trans-Tetradec-2-Enoyl Coenzyme A Reductase | myristoyl-CoA + NADP+ <-> (2E)-tetradecenoyl-CoA + H+ + NADPH | mitochondria | 1.3.1.38 | PECR or MECR | 12654921
Acyl-CoA Oxidase | myristoyl-CoA + ubiquinone -> (2E)-tetradecenoyl-CoA + ubiquinol | mitochondria | 1.3.3.6 | ACOX3 or ACOX1 | 17603022, 1774065, 3597357, 6240978, 7876265 Closed in the default model.
Fatty Acid Beta Oxidation (C14->C12), Mitochondrial | CoA + FAD + H2O + myristoyl-CoA + NAD+ -> acetyl-CoA + FADH2 + H+ + lauroyl-CoA + NADH | mitochondria | - | ACADVL and HADHA and HADHB | 20195903, 20490924, 17143551
Trans-Dodec-2-Enoyl Coenzyme A Reductase | lauroyl-CoA + NADP+ <-> (2E)-dodecenoyl-CoA + H+ + NADPH | mitochondria | 1.3.1.38 | PECR or MECR | 12654921
Acyl-CoA Oxidase | lauroyl-CoA + ubiquinone -> (2E)-dodecenoyl-CoA + ubiquinol | mitochondria | 1.3.3.6 | ACOX3 or ACOX1 | 17603022, 1774065, 3597357, 6240978, 7876265 Closed in the default model.
Fatty Acid Beta Oxidation (C12->C10), Mitochondrial | CoA + FAD + H2O + lauroyl-CoA + NAD+ -> acetyl-CoA + decanoyl-CoA + FADH2 + H+ + NADH | mitochondria | - | ACADM and ECHS1 and HADH and ACAA2 | 20195903, 20490924, 17143551
Trans-Dec-2-Enoyl Coenzyme A Reductase | decanoyl-CoA + NADP+ <-> (2E)-decenoyl-CoA + H+ + NADPH | mitochondria | 1.3.1.38 | PECR or MECR | 12654921
Fatty Acid Beta Oxidation (C10:1->C8), Mitochondrial | (2E)-decenoyl-CoA + CoA + H2O + NAD+ -> acetyl-CoA + H+ + NADH + octanoyl-CoA | mitochondria | - | ECHS1 and HADH and ACAA2 | 20195903, 20490924, 17143551
Acyl-CoA Oxidase | decanoyl-CoA + ubiquinone -> (2E)-decenoyl-CoA + ubiquinol | mitochondria | 1.3.3.6 | ACOX3 or ACOX1 | 17603022, 1774065, 3597357, 6240978, 7876265 Closed in the default model.
Fatty Acid Beta Oxidation (C10->Ohc10), Mitochondrial | decanoyl-CoA + FAD + H2O -> (S)-hydroxydecanoyl-CoA + FADH2 | mitochondria | - | ACADM and ECHS1 | 1730577, 1912723, 7318031
Transport of (S)-3-Hydroxydecanoyl Coenzyme A from Mitochondria into the Cytosol | (S)-hydroxydecanoyl-CoA [mitochondria] <-> (S)-hydroxydecanoyl-CoA [cytosol] | several | - | DBI | 20511713, 11859412, 16908521, 8001684
Fatty Acid Beta Oxidation (C10->C8), Mitochondrial | CoA + decanoyl-CoA + FAD + H2O + NAD+ -> acetyl-CoA + FADH2 + H+ + NADH + octanoyl-CoA | mitochondria | - | ACADM and ECHS1 and HADH and ACAA2 | 20195903, 20490924, 17143551
Fatty Acid Beta Oxidation (C12->Ohc12), Mitochondrial | FAD + H2O + lauroyl-CoA -> (S)-3-hydroxydodecanoyl-CoA + FADH2 | mitochondria | - | ACADM and ECHS1 | 1730577
Transport of (S)-3-Hydroxydodecanoyl Coenzyme A from Mitochondria into the Cytosol | (S)-3-hydroxydodecanoyl-CoA [mitochondria] <-> (S)-3-hydroxydodecanoyl-CoA [cytosol] | several | - | DBI | 20511713, 11859412, 16908521, 8001684
Fatty Acid Beta Oxidation (C14->C14Oh), Mitochondrial | FAD + H2O + myristoyl-CoA -> (S)-3-hydroxytetradecanoyl-CoA + FADH2 | mitochondria | - | ACADVL and HADHA | 11427448
Transport of (S)-3-Hydroxytetradecanoyl Coenzyme A from Mitochondria into the Cytosol | (S)-3-hydroxytetradecanoyl-CoA [mitochondria] <-> (S)-3-hydroxytetradecanoyl-CoA [cytosol] | several | - | DBI | 20511713, 11859412, 16908521, 8001684
Fatty Acid Beta Oxidation (C16->C16Oh), Mitochondrial | FAD + H2O + palmitoyl-CoA -> FADH2 + 3-Hydroxyhexadecanoyl Coenzyme A | mitochondria | - | ACADVL and HADHA | 9510849, 10657369